One subsystem of ModelinRefCondition_4h2oglt_c (bgoli/cbmpy-dev), a genome-scale metabolic model of an organism or community that the file does not name: 4 reactions.
The model file names no subsystems; reactions are grouped by the subsystem or pathway that their identifiers have in BiGG, VMH, KEGG or MetaCyc, so a group may be only a fragment of its pathway.

1. cob(II)yrinic acid a,c-diamide reductase
   NADH + 2 Cob(II)yrinate a,c diamide → H+ + NAD+ + 2 Cob(I)yrinate a,c diamide  (cytosol)

2. phosphopantothenate-cysteine ligase, EC 6.3.2.5
   CTP + L-Cysteine + D-4'-Phosphopantothenate → H+ + Phosphate + CDP + N-((R)-4-Phosphopantothenoyl)-L-cysteine  (cytosol)

3. adenosylcobinamide-phosphate synthase, EC 6.3.1.10
   ATP + Adenosyl cobyrinate hexaamide, Adenosylcobyric acid + D-1-Aminopropan-2-ol O-phosphate → ADP + H+ + Adenosyl cobinamide phosphate + Phosphate  (cytosol)

4. adenosylcobinamide-phosphate synthase, EC 6.3.1.10
   ATP + Adenosyl cobyrinate hexaamide, Adenosylcobyric acid + 1-Aminopropan-2-ol → ADP + H+ + Phosphate + Adenosyl cobinamide  (cytosol)

Subsystem: Vitamins and Cofactor Biosynthesis